Path2Models BMID000000141528: Amino sugar and nucleotide sugar metabolism
Organism: Rickettsia prowazekii str. Chernikova
7 reactions and 5 genes.
The model assigns no subsystems; reactions are grouped by the KEGG pathway of their KEGG reaction, so a group may be only a fragment of its pathway. Arrows are two-way because the pipeline did not curate directions.

reaction | equation | compartment | EC | gene rule | PMID
MNXR55977_i: UDP-N-acetyl-D-glucosamine 2-epimerase | H2O + UDP-N-acetyl-alpha-D-glucosamine(2-) <=> H(+) + UDP + N-acetyl-alpha-D-mannosamine | intracellular | 3.2.1.-, 3.2.1.183, 5.1.3.14 | wecB [M9W_01625] | -
MNXR4351_i: D-mannose 6-phosphate 1,6-phosphomutase | alpha-D-mannose 1-phosphate(2-) <=> D-mannopyranose 6-phosphate(2-) | intracellular | 5.4.2.8 | M9W_02450 | -
MNXR55976_i: UDP-N-acetyl-D-glucosamine 2-epimerase | UDP-N-acetyl-alpha-D-glucosamine(2-) <=> UDP-N-acetyl-alpha-D-mannosamine | intracellular | 5.1.3.14 | wecB [M9W_01625] | -
MNXR55980_i: Phosphoenolpyruvate:UDP-N-acetyl-D-glucosamine 1-carboxyvinyl-transferase | UDP-N-acetyl-alpha-D-glucosamine(2-) + phosphoenolpyruvate <=> UDP-N-acetyl-3-O-(1-carboxylatovinyl)-alpha-D-glucosamine + phosphate | intracellular | 2.5.1.7 | murA [M9W_02780] | -
MNXR56251_i: UDP-N-acetylmuramate:NADP+ oxidoreductase | H(+) + NADH(2-) + UDP-N-acetyl-3-O-(1-carboxylatovinyl)-alpha-D-glucosamine <=> UDP-N-acetyl-alpha-D-muramate + NAD(+) | intracellular | 1.1.1.158 | murB [M9W_01210] | -
MNXR24865_i: UDP-glucose:NAD+ 6-oxidoreductase | H2O + UDP-D-glucose(2-) + 2 NAD(+) <=> 3 H(+) + 2 NADH(2-) + UDP-alpha-D-glucuronate(3-) | intracellular | 1.1.1.22 | M9W_RS03960 [M9W_03775] | -
MNXR55988_i: UDP-N-acetylmuramate:NADP+ oxidoreductase | H(+) + UDP-N-acetyl-3-O-(1-carboxylatovinyl)-alpha-D-glucosamine + NADPH <=> NADP(+) + UDP-N-acetyl-alpha-D-muramate | intracellular | 1.1.1.158 | murB [M9W_01210] | -